Glycine, serine and threonine metabolism in Pseudomonas aeruginosa (strain UCBPP-PA14)
Subsystem of Path2Models BMID000000140247, a genome-scale metabolic model of Pseudomonas aeruginosa (strain UCBPP-PA14). It holds 40 reactions and 90 genes.
The model assigns no subsystems; reactions are grouped by the KEGG pathway of their KEGG reaction, so a group may be only a fragment of its pathway. Arrows are two-way because the pipeline did not curate directions.

- 2-oxoglutarate + L-2,4-diazaniumylbutyrate <=> L-aspartate 4-semialdehyde + L-glutamate in the intracellular. L-2,4-diaminobutyrate:2-oxoglutarate 4-aminotransferase (EC 2.6.1.-, 2.6.1.76), encoded by PA14_33500 or PA14_35890 or MetaCyc_GI5K_2716_MONOMER or MetaCyc_GI5K_2906_MONOMER.
- H(+) + 4-phosphonato-L-aspartic acid(2-) + NADPH <=> L-aspartate 4-semialdehyde + NADP(+) + phosphate in the intracellular. L-Aspartate-4-semialdehyde:NADP+ oxidoreductase (phosphorylating) (EC 1.2.1.11), encoded by PA14_23800 or MetaCyc_GI5K_1926_MONOMER or MetaCyc_GI5K_1927_MONOMER.
- H(+) + NADH(2-) + L-aspartate 4-semialdehyde <=> L-homoserine zwitterion + NAD(+) in the intracellular. L-Homoserine:NAD+ oxidoreductase (EC 1.1.1.3), encoded by PA14_16070.
- H(+) + O-phosphonato-L-homoserine(2-) + ADP <=> ATP + L-homoserine zwitterion in the intracellular. ATP:L-homoserine O-phosphotransferase (EC 2.7.1.39), encoded by PA14_41830 or PA14_72510 or MetaCyc_GI5K_5902_MONOMER.
- H(+) + L-aspartate 4-semialdehyde + NADPH <=> L-homoserine zwitterion + NADP(+) in the intracellular. L-homoserine:NADP+ oxidoreductase (EC 1.1.1.3), encoded by PA14_16070 or MetaCyc_GI5K_1291_MONOMER.
- H2O + betaine aldehyde + NADP(+) <=> 2 H(+) + betaine + NADPH in the intracellular. p-Cumic alcohol:NADP+ oxidoreductase (EC 1.2.1.8), encoded by PA14_70950.
- H2O + betaine aldehyde + NAD(+) <=> 2 H(+) + NADH(2-) + betaine in the intracellular. p-cumic alcohol:NAD+ oxidoreductase (EC 1.2.1.3, 1.2.1.8), encoded by PA14_70950 or MetaCyc_GI5K_5777_MONOMER.
- homocysteine zwitterion + betaine <=> N,N-dimethylglycine zwitterion + L-methionine zwitterion in the intracellular. Trimethylaminoacetate:L-homosysteine S-methyltransferase (EC 2.1.1.5), encoded by PA14_39590 or PA14_40670 or MetaCyc_GI5K_1964_MONOMER.
- H(+) + NADH(2-) + 3-phospho-hydroxypyruvate <=> 3-phospho-D-glycerate + NAD(+) in the intracellular. 3-Phospho-D-glycerate:NAD+ 2-oxidoreductase (EC 1.1.1.95), encoded by PA14_04110 or MetaCyc_GI5K_332_MONOMER.
- 3-phospho-D-glycerate <=> 2-phospho-D-glycerate in the intracellular. 2-Phospho-D-glycerate 2,3-phosphomutase (EC 5.4.2.1, 5.4.2.4), encoded by PA14_67770 or MetaCyc_GI5K_5522_MONOMER.
- H(+) + 3-phospho-D-glycerate + ADP <=> D-glycerate + ATP in the intracellular. ATP:(R)-glycerate 3-phosphotransferase (EC 2.7.1.31), encoded by PA14_50760 or MetaCyc_GI5K_4108_MONOMER.
- H(+) + NADH(2-) + 3-hydroxypyruvate <=> D-glycerate + NAD(+) in the intracellular. D-Glycerate:NAD+ 2-oxidoreductase (EC 1.1.1.26, 1.1.1.29, 1.1.1.79, 1.1.1.81), encoded by PA14_61210 or PA14_45030 or MetaCyc_GI5K_4995_MONOMER.
- H(+) + 3-hydroxypyruvate + NADPH <=> D-glycerate + NADP(+) in the intracellular. D-Glycerate:NADP+ 2-oxidoreductase (EC 1.1.1.79, 1.1.1.81, 1.1.1.92), encoded by PA14_45030 or PA14_61210.
- H(+) + betaine aldehyde + NADPH <=> NADP(+) + choline in the intracellular. R08558 (EC 1.1.1.-, 1.1.1.1), encoded by PA14_16390 or PA14_70940.
- choline + an oxidized electron acceptor <=> AH2 + betaine aldehyde in the intracellular. choline:acceptor 1-oxidoreductase (EC 1.1.99.1), encoded by PA14_16390 or PA14_70940 or MetaCyc_GI5K_5776_MONOMER.
- H(+) + NADH(2-) + betaine aldehyde <=> NAD(+) + choline in the intracellular. R08557 (EC 1.1.1.-, 1.1.1.1, 1.1.99.1), encoded by PA14_16390 or PA14_70940.
- H(+) + NADH(2-) + lipoylprotein <=> dihydrolipoylprotein + NAD(+) in the intracellular. dihydrolipoylprotein:NAD+ oxidoreductase (EC 1.8.1.4), encoded by PA14_35490 or PA14_43970 or PA14_63850.
- NH4(+) + dihydrolipoylprotein + (6R)-5,10-methylenetetrahydrofolate <=> (6S)-5,6,7,8-tetrahydrofolate + S(8)-aminomethyldihydrolipoylprotein in the intracellular. S-aminomethyldihydrolipoylprotein:(6S)-tetrahydrofolate aminomethyltransferase (ammonia-forming) (EC 2.1.2.10), encoded by PA14_33040 or PA14_68870 or PA14_33010 or PA14_60890 or PA14_71460.
- CO(2) + S(8)-aminomethyldihydrolipoylprotein <=> glycine + lipoylprotein in the intracellular. glycine:lipoylprotein oxidoreductase (decarboxylating and acceptor-aminomethylating) (EC 1.4.4.2), encoded by PA14_33000 or PA14_68850.
- glycine + acetaldehyde <=> L-allothreonine zwitterion in the intracellular. L-Allothreonine acetaldehyde-lyase (EC 4.1.2.48, 4.1.2.49, 4.1.2.5), encoded by PA14_52610 or PA14_71440 or MetaCyc_GI5K_5818_MONOMER.
- H2O + sarcosine + dioxygen <=> hydrogen peroxide + glycine + formaldehyde in the intracellular. sarcosine:oxygen oxidoreductase (demethylating) (EC 1.5.3.1), encoded by PA14_71470 or PA14_71490 or PA14_71500 or PA14_71510 or MetaCyc_GI5K_5821_MONOMER or MetaCyc_GI5K_5822_MONOMER or MetaCyc_GI5K_5823_MONOMER or MetaCyc_GI5K_5824_MONOMER.
- H2O + Electron-transferring flavoprotein + sarcosine <=> a reduced electron-transfer flavoprotein + glycine + formaldehyde in the intracellular. sarcosine:electron-transfer flavoprotein oxidoreductase (demethylating) (EC 1.5.8.3), encoded by PA14_71470 or PA14_71490 or PA14_71500 or PA14_71510.
- (6R)-5,10-methylenetetrahydrofolate + H2O + glycine <=> L-serine + (6S)-5,6,7,8-tetrahydrofolate in the intracellular. 5,10-Methylenetetrahydrofolate:glycine hydroxymethyltransferase (EC 2.1.2.1), encoded by PA14_33010 or PA14_60890 or PA14_71460 or PA14_33040 or PA14_68870 or MetaCyc_GI5K_2677_MONOMER or MetaCyc_GI5K_4970_MONOMER or MetaCyc_GI5K_5820_MONOMER.
- H2O + L-cystathionine dizwitterion <=> homocysteine zwitterion + L-serine in the intracellular. L-serine hydro-lyase (adding homocysteine; L-cystathionine-forming) (EC 4.2.1.22), encoded by PA14_05220 or MetaCyc_GI5K_419_MONOMER or MetaCyc_GI5K_2366_MONOMER.
- H2O + O-phospho-L-serine <=> L-serine + phosphate in the intracellular. O-phospho-L-serine phosphohydrolase (EC 3.1.3.2, 3.1.3.26, 3.1.3.3, 3.1.3.8), encoded by PA14_41830 or PA14_65560 or MetaCyc_GI5K_3378_MONOMER or MetaCyc_GI5K_4013_MONOMER or MetaCyc_GI5K_5349_MONOMER.
- NH4(+) + pyruvate <=> L-serine in the intracellular. L-serine ammonia-lyase (EC 4.2.1.13, 4.3.1.15, 4.3.1.17, 4.3.1.19), encoded by PA14_33030 or PA14_71060 or PA14_04320 or PA14_29410 or PA14_47100 or PA14_53260 or MetaCyc_GI5K_2678_MONOMER or MetaCyc_GI5K_5783_MONOMER.
- H(+) + CMP + 3-sn-phosphatidyl-L-serine <=> a CDP-diacylglycerol + L-serine in the intracellular. CDP-diacylglycerol:L-serine 3-phosphatidyltransferase (EC 2.7.8.8), encoded by PA14_62120 or MetaCyc_GI5K_1130_MONOMER or MetaCyc_GI5K_5072_MONOMER.
- H2O + D-glyceraldehyde 3-phosphate + L-tryptophan zwitterion <=> L-serine + (1S,2R)-1-C-(indol-3-yl)glycerol 3-phosphate(2-) in the intracellular. L-serine hydro-lyase [adding 1-C-(indol-3-yl)glycerol 3-phosphate; L-tryptophan and glyceraldehyde-3-phosphate-forming] (EC 4.2.1.20), encoded by PA14_00440 or PA14_00450 or MetaCyc_GI5K_36_MONOMER or MetaCyc_GI5K_37_MONOMER.
- H2O + L-cysteine zwitterion <=> H(+) + L-serine + hydrogen sulfide in the intracellular. L-serine hydro-lyase (adding hydrogen sulfide, L-cysteine-forming) (EC 4.2.1.22, 4.4.1.1), encoded by PA14_05220.
- L-serine + glyoxylate <=> glycine + 3-hydroxypyruvate in the intracellular. L-Serine:glyoxylate aminotransferase (EC 2.6.1.45), encoded by PA14_33010 or PA14_60890 or PA14_71460.
- glycine + acetaldehyde <=> L-threonine zwitterion in the intracellular. L-threonine acetaldehyde-lyase (glycine-forming) (EC 4.1.2.48, 4.1.2.5), encoded by PA14_52610 or PA14_71440 or MetaCyc_GI5K_5818_MONOMER.
- NH4(+) + 2-oxobutanoate <=> L-threonine zwitterion in the intracellular. L-threonine ammonia-lyase (2-oxobutanoate-forming) (EC 4.3.1.19), encoded by PA14_04320 or PA14_29410 or PA14_47100 or PA14_53260 or MetaCyc_GI5K_2678_MONOMER or MetaCyc_GI5K_5783_MONOMER or MetaCyc_GI5K_347_MONOMER or MetaCyc_GI5K_2392_MONOMER or MetaCyc_GI5K_3809_MONOMER.
- O-phosphonato-L-homoserine(2-) + H2O <=> L-threonine zwitterion + phosphate in the intracellular. O-phospho-L-homoserine phosphate-lyase (adding water;L-threonine-forming) (EC 4.2.3.1, 4.2.99.2), encoded by PA14_16090 or MetaCyc_GI5K_1292_MONOMER.
- 2 H(+) + NADH(2-) + L-2-amino-3-oxobutanoate <=> L-threonine zwitterion + NAD(+) in the intracellular. L-threonine:NAD+ oxidoreductase (EC 1.1.1.103), no gene assigned.
- H2O + glycine + dioxygen <=> NH4(+) + hydrogen peroxide + glyoxylate in the intracellular. glycine:oxygen oxidoreductase (deaminating) (EC 1.4.3.19, 1.4.3.3), encoded by MetaCyc_GI5K_3575_MONOMER.
- H2O + L-cystathionine dizwitterion <=> NH4(+) + 2-oxobutanoate + L-cysteine zwitterion in the intracellular. L-cystathionine cysteine-lyase (deaminating; 2-oxobutanoate-forming) (EC 4.4.1.1), encoded by PA14_05230 or MetaCyc_GI5K_420_MONOMER.
- NH4(+) + pyruvate <=> D-serine zwitterion in the intracellular. D-serine ammonia-lyase (EC 4.3.1.18), encoded by PA14_20650 or MetaCyc_GI5K_1660_MONOMER.
- NH4(+) + hydrogen peroxide + methylglyoxal <=> ammonioacetone + H2O + dioxygen in the intracellular. aminoacetone:oxygen oxidoreductase(deaminating) (EC 1.4.3.21, 1.4.3.4), encoded by PA14_05480.
- 2-oxoglutarate + O-phospho-L-serine <=> 3-phospho-hydroxypyruvate + L-glutamate in the intracellular. 3-Phosphoserine:2-oxoglutarate aminotransferase (EC 2.6.1.52), encoded by PA14_23270 or MetaCyc_GI5K_1880_MONOMER.
- ATP + L-aspartate(1-) <=> 4-phosphonato-L-aspartic acid(2-) + ADP in the intracellular. ATP:L-aspartate 4-phosphotransferase (EC 2.7.2.4), encoded by PA14_52580 or MetaCyc_GI5K_4268_MONOMER.

Genes: PA14_67770, MetaCyc_GI5K_5522_MONOMER, PA14_33500, PA14_35890, MetaCyc_GI5K_2716_MONOMER, MetaCyc_GI5K_2906_MONOMER, PA14_16390, PA14_70940, MetaCyc_GI5K_5776_MONOMER, PA14_70950, MetaCyc_GI5K_5777_MONOMER, PA14_50760, MetaCyc_GI5K_4108_MONOMER, PA14_04110, MetaCyc_GI5K_332_MONOMER, PA14_61210, PA14_45030, MetaCyc_GI5K_4995_MONOMER, PA14_05220, MetaCyc_GI5K_419_MONOMER, MetaCyc_GI5K_2366_MONOMER, PA14_05230, MetaCyc_GI5K_420_MONOMER, PA14_52610, PA14_71440, MetaCyc_GI5K_5818_MONOMER, PA14_52580, MetaCyc_GI5K_4268_MONOMER, PA14_23270, MetaCyc_GI5K_1880_MONOMER, PA14_71470, PA14_71490, PA14_71500, PA14_71510, MetaCyc_GI5K_5821_MONOMER, MetaCyc_GI5K_5822_MONOMER, MetaCyc_GI5K_5823_MONOMER, MetaCyc_GI5K_5824_MONOMER, PA14_41830, PA14_65560, MetaCyc_GI5K_3378_MONOMER, MetaCyc_GI5K_4013_MONOMER, MetaCyc_GI5K_5349_MONOMER, PA14_33010, PA14_60890, PA14_71460, PA14_33040, PA14_68870, MetaCyc_GI5K_2677_MONOMER, MetaCyc_GI5K_4970_MONOMER, MetaCyc_GI5K_5820_MONOMER, PA14_04320, PA14_29410, PA14_47100, PA14_53260, MetaCyc_GI5K_2678_MONOMER, MetaCyc_GI5K_5783_MONOMER, MetaCyc_GI5K_347_MONOMER, MetaCyc_GI5K_2392_MONOMER, MetaCyc_GI5K_3809_MONOMER, PA14_16090, MetaCyc_GI5K_1292_MONOMER, PA14_23800, MetaCyc_GI5K_1926_MONOMER, MetaCyc_GI5K_1927_MONOMER, PA14_33030, PA14_71060, PA14_72510, MetaCyc_GI5K_5902_MONOMER, PA14_33000, PA14_68850, PA14_16070, MetaCyc_GI5K_1291_MONOMER, PA14_20650, MetaCyc_GI5K_1660_MONOMER, PA14_05480, PA14_35490, PA14_43970, PA14_63850, PA14_62120, MetaCyc_GI5K_1130_MONOMER, MetaCyc_GI5K_5072_MONOMER, PA14_00440, PA14_00450, MetaCyc_GI5K_36_MONOMER, MetaCyc_GI5K_37_MONOMER, PA14_39590, PA14_40670, MetaCyc_GI5K_1964_MONOMER, MetaCyc_GI5K_3575_MONOMER